Staphylococcus aureus subsp. aureus N315 SEED model (ModelSEED/ProjectNotebooks): Cysteine and methionine metabolism
Organism: Staphylococcus aureus subsp. aureus N315
12 reactions and 7 genes.
The model file names no subsystems; reactions are grouped by the subsystem or pathway that their identifiers have in BiGG, VMH, KEGG or MetaCyc, so a group may be only a fragment of its pathway.

reaction | equation | compartment | EC | gene rule | PMID
O3-Acetyl-L-serine acetate-lyase (adding hydrogen sulfide) | H2S + O-Acetyl-L-serine => Acetate + H+ + L-Cysteine | cytosol | 2.5.1.47 | (peg.431) or (peg.484) | -
Acetyl-CoA:L-homoserine O-acetyltransferase | Acetyl-CoA + L-Homoserine <=> CoA + O-Acetyl-L-homoserine | cytosol | 2.3.1.31 | peg.2652 | -
5-Methyltetrahydrofolate:L-homocysteine S-methyltransferase | Homocysteine + 5-Methyltetrahydrofolate => L-Methionine + Tetrahydrofolate | cytosol | 2.1.1.13 | (peg.351) or (peg.352) | -
ATP:L-methione S-adenosyltransferase | H2O + ATP + L-Methionine => Phosphate + PPi + S-Adenosyl-L-methionine | cytosol | 2.5.1.6 | peg.1659 | -
S-Adenosyl-L-methionine carboxy-lyase | S-Adenosyl-L-methionine + H+ <=> CO2 + S-Adenosylmethioninamine | cytosol | 4.1.1.50 | unknown gene | -
S-Adenosyl-L-methionine:L-homocysteine S-methyltransferase | S-Adenosyl-L-methionine + Homocysteine => S-Adenosyl-homocysteine + L-Methionine + H+ | cytosol | 2.1.1.10 | peg.352 | -
S-Adenosyl-L-homocysteine homocysteinylribohydrolase | H2O + S-Adenosyl-homocysteine => Adenine + S-Ribosylhomocysteine | cytosol | 3.2.2.9 | peg.1474 | -
5-Methyltetrahydropteroyltri-L-glutamate:L-homocysteine | Homocysteine + 5-Methyltetrahydropteroyltri-L-glutamate => L-Methionine + Tetrahydropteroyltri-L-glutamate | cytosol | 2.1.1.14 | peg.351 | -
Methylthioadenosine methylthioribohydrolase | H2O + 5-Methylthioadenosine => Adenine + 5-Methylthio-D-ribose | cytosol | 3.2.2.9 | peg.1474 | -
ATP:S5-methyl-5-thio-D-ribose 1-phosphotransferase | ATP + 5-Methylthio-D-ribose => ADP + methylthioribose-1-phosphate | cytosol | 2.7.1.100 | unknown gene | -
5-Methylthio-5-deoxy-D-ribose-1-phosphate ketol-isomerase | methylthioribose-1-phosphate <=> methylthioribulose-1-phosphate | cytosol | 5.3.1.23 | unknown gene | -
S-Methyl-5-thio-D-ribulose-1-phosphate hydro-lyase | methylthioribulose-1-phosphate => H2O + 2,3-diketo5-methylthio-1-phosphopentane | cytosol | 4.2.1.109 | unknown gene | -